One subsystem of EMBL GEMs Oceanobacillus jeddahense S5, a genome-scale metabolic model of Oceanobacillus jeddahense S5: 14 reactions and 25 genes.
The model file names no subsystems; reactions are grouped by the subsystem or pathway that their identifiers have in BiGG, VMH, KEGG or MetaCyc, so a group may be only a fragment of its pathway.

1. Aspartate kinase, EC 2.7.2.4
   L-Aspartate + ATP <-> 4-Phospho-L-aspartate + ADP  (cytosol)
   Genes: WP_040980209.1 or WP_040981552.1

2. Aspartate-semialdehyde dehydrogenase, EC 1.2.1.11
   L-Aspartate 4-semialdehyde + NADP+ + Phosphate <-> 4-Phospho-L-aspartate + H+ + NADPH  (cytosol)
   Genes: WP_040980207.1

3. L-allo-threonine dehydrogenase, EC 1.1.1.381
   L-Allo-threonine + NADP+ <-> L-2-Amino-3-oxobutanoate + H+ + NADPH  (cytosol)
   Genes: WP_040978459.1 or WP_081922251.1

4. Homoserine dehydrogenase (NADPH), EC 1.1.1.3
   L-Homoserine + NADP+ <-> L-Aspartate 4-semialdehyde + H+ + NADPH  (cytosol)
   Genes: WP_040983343.1

5. Dihydrodipicolinate synthase
   L-Aspartate 4-semialdehyde + Pyruvate -> 2,3-Dihydrodipicolinate + H+ + 2 H2O  (cytosol)
   Genes: WP_040977880.1 or WP_040979414.1 or WP_040982616.1 or WP_040985194.1

6. Dihydrodipicolinate reductase (NADPH), EC 1.3.1.26
   2,3-Dihydrodipicolinate + H+ + NADPH -> NADP+ + 2,3,4,5-Tetrahydrodipicolinate  (cytosol)
   Genes: WP_040981364.1

7. Tetrahydrodipicolinate succinylase, EC 2.3.1.117
   H2O + Succinyl-CoA + 2,3,4,5-Tetrahydrodipicolinate -> CoA + N-Succinyl-2-L-amino-6-oxoheptanedioate  (cytosol)
   Genes: WP_040983991.1

8. Succinyldiaminopimelate transaminase, EC 2.6.1.17
   2-Oxoglutarate + N-Succinyl-LL-2,6-diaminoheptanedioate <-> L-Glutamate + N-Succinyl-2-L-amino-6-oxoheptanedioate  (cytosol)
   Genes: WP_040983145.1

9. Homoserine kinase, EC 2.7.1.39
   ATP + L-Homoserine -> ADP + H+ + O-Phospho-L-homoserine  (cytosol)
   Genes: WP_040983339.1

10. Threonine synthase, EC 4.2.3.1
   H2O + O-Phospho-L-homoserine -> Phosphate + L-Threonine  (cytosol)
   Genes: WP_040983341.1 or WP_052400660.1

11. Succinyl-diaminopimelate desuccinylase, EC 3.5.1.18
   H2O + N-Succinyl-LL-2,6-diaminoheptanedioate -> LL-2,6-Diaminoheptanedioate + Succinate  (cytosol)
   Genes: WP_040977786.1 or WP_040978597.1 or WP_040978707.1 or WP_040984158.1

12. Diaminopimelate epimerase, EC 5.1.1.7
   LL-2,6-Diaminoheptanedioate <-> Meso-2,6-Diaminoheptanedioate  (cytosol)
   Genes: WP_040979027.1 or WP_040979411.1 or WP_040982860.1

13. Diaminopimelate decarboxylase, EC 4.1.1.20
   Meso-2,6-Diaminoheptanedioate + H+ -> CO2 + L-Lysine  (cytosol)
   Genes: WP_040981484.1

14. Lysine decarboxylase, EC 4.1.1.18
   H+ + L-Lysine -> 1,5-Diaminopentane + CO2  (cytosol)
   Genes: WP_040977664.1

Subsystem: Threonine and Lysine Metabolism